Transport, Inner Membrane in Chloracidobacterium thermophilum B
Subsystem of KBase model GCF_000226295.1, a genome-scale metabolic model of Chloracidobacterium thermophilum B. It holds 21 reactions and 14 genes.
The model file names no subsystems; reactions are grouped by the subsystem or pathway that their identifiers have in BiGG, VMH, KEGG or MetaCyc, so a group may be only a fragment of its pathway.

- H2O [cytosol] + ATP [cytosol] + Cbl [extracellular space] -> ADP [cytosol] + Phosphate [cytosol] + H+ [cytosol] + Cbl [cytosol]. Cob(1)alamin transport via ABC system (EC 3.6.3.33), encoded by CABTHER_RS07965 and CABTHER_RS04205.
- Phosphoenolpyruvate [cytosol] + GLUM [extracellular space] <-> Pyruvate [cytosol] + D-Glucosamine phosphate [cytosol]. D-glucosamine transport via PEP:Pyr PTS, encoded by CABTHER_RS00895.
- Phosphoenolpyruvate [cytosol] + D-Fructose [extracellular space] <-> Pyruvate [cytosol] + D-fructose-1-phosphate [cytosol]. D-fructose transport via PEP:Pyr PTS, encoded by CABTHER_RS00895.
- Phosphoenolpyruvate [cytosol] + D-Mannitol [extracellular space] <-> Pyruvate [cytosol] + D-mannitol-1-phosphate [cytosol]. mannitol transport via PEP:Pyr PTS, encoded by CABTHER_RS00895.
- Phosphoenolpyruvate [cytosol] + Maltose [extracellular space] <-> Pyruvate [cytosol] + maltose-6-phosphate [cytosol]. maltose transport via PEP:Pyr PTS, encoded by CABTHER_RS00895.
- Phosphoenolpyruvate [cytosol] + Sucrose [extracellular space] <-> Pyruvate [cytosol] + 6-Phosphosucrose [cytosol]. sucrose transport via PEP:Pyr PTS, encoded by CABTHER_RS00895.
- Phosphoenolpyruvate [cytosol] + Dulcose [extracellular space] <-> Pyruvate [cytosol] + Galactitol 1-phosphate [cytosol]. Galactitol transport via PEP:Pyr PTS, encoded by CABTHER_RS00895.
- Phosphoenolpyruvate [cytosol] + N-Acetyl-D-glucosamine [extracellular space] <-> Pyruvate [cytosol] + N-Acetyl-D-glucosamine 6-phosphate [cytosol]. N-Acetyl-D-glucosamine transport via PEP:Pyr PTS, encoded by CABTHER_RS00895.
- Phosphoenolpyruvate [cytosol] + Ursin [extracellular space] <-> Pyruvate [cytosol] + Arbutin-6P [cytosol]. arbutin transport via PEP:Pyr PTS, encoded by CABTHER_RS00895.
- Phosphoenolpyruvate [cytosol] + Sorbitol [extracellular space] <-> Pyruvate [cytosol] + Sorbitol 6-phosphate [cytosol]. D-sorbitol transport via PEP:Pyr PTS, encoded by CABTHER_RS00895.
- Phosphoenolpyruvate [cytosol] + D-Mannose [extracellular space] <-> Pyruvate [cytosol] + D-mannose-6-phosphate [cytosol]. D-mannose transport via PEP:Pyr PTS, encoded by CABTHER_RS00895.
- D-Glucose [extracellular space] + Phosphoenolpyruvate [cytosol] <-> Pyruvate [cytosol] + D-glucose-6-phosphate [cytosol]. D-glucose transport via PEP:Pyr PTS, encoded by CABTHER_RS00895.
- Phosphoenolpyruvate [cytosol] + TRHL [extracellular space] <-> Pyruvate [cytosol] + Trehalose 6-phosphate [cytosol]. trehalose transport via PEP:Pyr PTS, encoded by CABTHER_RS00895.
- H2O [cytosol] + ATP [cytosol] + L-Leucine [extracellular space] -> ADP [cytosol] + Phosphate [cytosol] + H+ [cytosol] + L-Leucine [cytosol]. nonpolar-amino-acid-transporting ATPase (EC 3.6.3.22), encoded by CABTHER_RS02065 or CABTHER_RS01535 or CABTHER_RS12135 or CABTHER_RS02055 or CABTHER_RS14510.
- H2O [cytosol] + ATP [cytosol] + Spermidine [extracellular space] -> ADP [cytosol] + Phosphate [cytosol] + H+ [cytosol] + Spermidine [cytosol]. spermidine transport via ABC system (EC 3.6.3.31), encoded by CABTHER_RS03570 and CABTHER_RS08860 and CABTHER_RS07360 and CABTHER_RS02935.
- H2O [cytosol] + ATP [cytosol] + Putrescine [extracellular space] -> ADP [cytosol] + Phosphate [cytosol] + H+ [cytosol] + Putrescine [cytosol]. putrescine transport via ABC system (EC 3.6.3.31), encoded by CABTHER_RS03570 and CABTHER_RS07360 and CABTHER_RS08860 and CABTHER_RS02935.
- H2O [cytosol] + ATP [cytosol] + BET [extracellular space] -> ADP [cytosol] + Phosphate [cytosol] + H+ [cytosol] + BET [cytosol]. Glycine betaine transport via ABC system (EC 3.A.1.12.-), encoded by CABTHER_RS12710 or CABTHER_RS12705.
- H2O [cytosol] + ATP [cytosol] + L-Proline [extracellular space] -> ADP [cytosol] + Phosphate [cytosol] + H+ [cytosol] + L-Proline [cytosol]. nonpolar-amino-acid-transporting ATPase (EC 3.6.3.22), encoded by CABTHER_RS12710 or CABTHER_RS12705.
- H2O [cytosol] + ATP [cytosol] + L-Isoleucine [extracellular space] -> ADP [cytosol] + Phosphate [cytosol] + H+ [cytosol] + L-Isoleucine [cytosol]. nonpolar-amino-acid-transporting ATPase (EC 3.6.3.22), encoded by CABTHER_RS02065 or CABTHER_RS01535 or CABTHER_RS12135 or CABTHER_RS02055 or CABTHER_RS14510.
- H2O [cytosol] + ATP [cytosol] + L-Valine [extracellular space] -> ADP [cytosol] + Phosphate [cytosol] + H+ [cytosol] + L-Valine [cytosol]. nonpolar-amino-acid-transporting ATPase (EC 3.6.3.22), encoded by CABTHER_RS02065 or CABTHER_RS01535 or CABTHER_RS12135 or CABTHER_RS02055 or CABTHER_RS14510.
- Mn2+ [extracellular space] + H+ [extracellular space] -> Mn2+ [cytosol] + H+ [cytosol]. manganese transport in via proton symport (EC 2.A.55.-.-), no gene assigned.